# Butanoate metabolism - Variovorax sp. PAMC 28711
KEGG pathway vaa00650
Organism: Variovorax sp. PAMC 28711 (Prokaryotes > Bacteria > Betaproteobacteria > Variovorax)
Projected from a reference pathway through KEGG orthologs, so not all of it need apply to this organism.
Class: Metabolism > Carbohydrate metabolism

## GABA (gamma-Aminobutyrate) shunt (module M00027, partly present)
(1) L-Glutamate => 4-Aminobutanoate. L-Glutamate <=> 4-Aminobutanoate + CO2 (R00261, EC 4.1.1.15). Catalysed by glutamate decarboxylase: AX767_20525.
(2) 4-Aminobutanoate <=> Succinate semialdehyde. Reaction R01648 or R10178. No gene is listed for this step.
(3) Succinate semialdehyde => Succinate. Succinate semialdehyde + NAD+ + H2O <=> Succinate + NADH + H+ (R00713, EC 1.2.1.16). Catalysed by succinate-semialdehyde dehydrogenase / glutarate-semialdehyde dehydrogenase: AX767_15735. Alternatively: Succinate semialdehyde + NADP+ + H2O <=> Succinate + NADPH + H+ (R00714, EC 1.2.1.16, 1.2.1.79). Catalysed by succinate-semialdehyde dehydrogenase / glutarate-semialdehyde dehydrogenase: AX767_15735.

## Ketone body biosynthesis, acetyl-CoA => acetoacetate/3-hydroxybutyrate/acetone (module M00088, partly present)
(1) Acetyl-CoA <=> Acetoacetyl-CoA. 2 Acetyl-CoA <=> CoA + Acetoacetyl-CoA (R00238, EC 2.3.1.16, 2.3.1.9). Catalysed by acetyl-CoA C-acetyltransferase: AX767_01115, AX767_13245, AX767_17060, AX767_04035, AX767_11980, AX767_20110.
(2) Acetoacetyl-CoA + Acetyl-CoA => (S)-3-Hydroxy-3-methylglutaryl-CoA. Reaction R01978. No gene is listed for this step.
(3) (S)-3-Hydroxy-3-methylglutaryl-CoA => Acetoacetate + Acetyl-CoA. (S)-3-Hydroxy-3-methylglutaryl-CoA <=> Acetyl-CoA + Acetoacetate (R01360, EC 4.1.3.4). Catalysed by hydroxymethylglutaryl-CoA lyase: AX767_12240, AX767_13345, AX767_16675, AX767_20560.
(4) Acetoacetate <=> (R)-3-Hydroxybutanoate. Reaction R01361. No gene is listed for this step.
(5) From the product of step 3: Acetoacetate => Acetone. Acetoacetate <=> Acetone + CO2 (R01366, EC 4.1.1.4). Catalysed by acetoacetate decarboxylase: AX767_00600.

## Further reactions
- Acetoacetate <=> Acetoacetyl-CoA. Succinyl-CoA + Acetoacetate <=> Succinate + Acetoacetyl-CoA (R00410, EC 2.8.3.5). Catalysed by 3-oxoacid CoA-transferase subunit A: AX767_17305; 3-oxoacid CoA-transferase subunit B: AX767_17310.
- Acetoacetate => Acetoacetyl-CoA. ATP + Acetoacetate + CoA <=> AMP + Diphosphate + Acetoacetyl-CoA (R01357, EC 6.2.1.16). Catalysed by acetoacetyl-CoA synthetase: AX767_10160.
- Succinate <=> Fumarate. Quinone + Succinate <=> Hydroquinone + Fumarate (R02164, EC 1.3.5.1). Catalysed by succinate dehydrogenase flavoprotein subunit: AX767_15265; succinate dehydrogenase iron-sulfur subunit: sdhB (AX767_15260); succinate dehydrogenase cytochrome b subunit: AX767_09085, AX767_15275; succinate dehydrogenase membrane anchor subunit: AX767_09090, AX767_15270.
- (R)-Malate <=> Pyruvate. (R)-Malate + NAD+ <=> Pyruvate + CO2 + NADH + H+ (R00215, EC 1.1.1.83). Catalysed by tartrate dehydrogenase/decarboxylase / D-malate dehydrogenase: AX767_16810, AX767_17400.
- Pyruvate => (S)-2-Acetolactate. (S)-2-Acetolactate + CO2 <=> 2 Pyruvate (R00226, EC 2.2.1.6). Catalysed by acetolactate synthase I/II/III large subunit: AX767_17175, AX767_20650; acetolactate synthase I/III small subunit: AX767_20645.
- Butanoyl-CoA => Crotonoyl-CoA. Butanoyl-CoA + FAD <=> FADH2 + Crotonoyl-CoA (R01175, EC 1.3.8.1). Catalysed by butyryl-CoA dehydrogenase: AX767_13255.
- Crotonoyl-CoA <=> (S)-3-Hydroxybutanoyl-CoA. (S)-3-Hydroxybutanoyl-CoA <=> Crotonoyl-CoA + H2O (R03026, EC 4.2.1.17). Catalysed by enoyl-CoA hydratase: AX767_13595.
- (S)-3-Hydroxybutanoyl-CoA <=> Acetoacetyl-CoA. (S)-3-Hydroxybutanoyl-CoA + NAD+ <=> Acetoacetyl-CoA + NADH + H+ (R01975, EC 1.1.1.35). Catalysed by 3-hydroxyacyl-CoA dehydrogenase: AX767_04045, AX767_07305, AX767_17425, AX767_20120.
- (S)-3-Hydroxybutanoyl-CoA <=> Acetoacetyl-CoA. (S)-3-Hydroxybutanoyl-CoA + NADP+ <=> Acetoacetyl-CoA + NADPH + H+ (R01976, EC 1.1.1.157). Catalysed by 3-hydroxybutyryl-CoA dehydrogenase: AX767_07715, AX767_18980.
- (R)-3-Hydroxybutanoyl-CoA <=> Acetoacetyl-CoA. (R)-3-Hydroxybutanoyl-CoA + NADP+ <=> Acetoacetyl-CoA + NADPH + H+ (R01977, EC 1.1.1.36). Catalysed by acetoacetyl-CoA reductase: AX767_01080.
- (R)-3-Hydroxybutanoyl-CoA <=> Poly-beta-hydroxybutyrate. n (R)-3-Hydroxybutanoyl-CoA <=> Poly-beta-hydroxybutyrate + n CoA (R04254, EC 2.3.1.304). Catalysed by poly[(R)-3-hydroxyalkanoate] polymerase subunit PhaC: AX767_01120.
- Poly-beta-hydroxybutyrate <=> (R)-3-((R)-3-Hydroxybutanoyloxy)butanoate. Poly-beta-hydroxybutyrate + H2O <=> Poly[(R)-3-hydroxybutanoate]x + (R)-3-((R)-3-Hydroxybutanoyloxy)butanoate (R05118, EC 3.1.1.75). Catalysed by poly(3-hydroxybutyrate) depolymerase: AX767_01005, AX767_16230.
- 4-Hydroxybutanoic acid <=> Succinate semialdehyde. 4-Hydroxybutanoic acid + NAD+ <=> Succinate semialdehyde + NADH + H+ (R01644, EC 1.1.1.61). Catalysed by 4-hydroxybutyrate dehydrogenase: AX767_19875.
- Vinylacetyl-CoA <=> Crotonoyl-CoA (R03031, EC 5.3.3.3). Catalysed by 4-hydroxybutyryl-CoA dehydratase / vinylacetyl-CoA-Delta-isomerase: AX767_00840.
- 4-Hydroxybutyryl-CoA <=> Crotonoyl-CoA. 4-Hydroxybutyryl-CoA <=> Crotonoyl-CoA + H2O (R10782, EC 4.2.1.120). Catalysed by 4-hydroxybutyryl-CoA dehydratase / vinylacetyl-CoA-Delta-isomerase: AX767_00840.

## Compounds on the reference map, across all species
Pyruvate; Acetyl-CoA; L-Glutamate; 2-Oxoglutarate; Succinate; Succinyl-CoA; Fumarate; Methanol; Butanoyl-CoA; Acetoacetate; Acetone; Succinate semialdehyde; Butanoic acid; Acetoacetyl-CoA; 4-Aminobutanoate; (S)-3-Hydroxy-3-methylglutaryl-CoA; (R)-Malate; Diacetyl; (R)-Acetoin; Crotonoyl-CoA; 4-Hydroxybutanoic acid; (R)-3-Hydroxybutanoate; (S)-3-Hydroxybutanoyl-CoA; Maleic acid; Butanal; (S)-Acetoin; Propan-2-ol; Vinylacetyl-CoA; Glutaconyl-1-CoA; Butanoylphosphate; 2-Hydroxyglutarate; (R,R)-Butane-2,3-diol; (S,S)-Butane-2,3-diol; 2-Hydroxyglutaryl-CoA; (R)-3-Hydroxybutanoyl-CoA; (R)-3-((R)-3-Hydroxybutanoyloxy)butanoate; (S)-2-Acetolactate; 1-Butanol; Poly-beta-hydroxybutyrate; 3-Butynoate; 3-Butyn-1-al; 3-Butyn-1-ol; 4-Hydroxybutyryl-CoA; Methyl acetate; meso-2,3-Butanediol; Propane; Butane

## Related pathways
- Glycolysis / Gluconeogenesis; Citrate cycle (TCA cycle); Alanine, aspartate and glutamate metabolism; Arginine and proline metabolism; Pyruvate metabolism; Vitamin B6 metabolism
